Path2Models BMID000000140571: Fatty acid degradation
Organism: Runella slithyformis (strain ATCC 29530 / DSM 19594 / LMG 11500 / NCIMB 11436 / LSU 4)
39 reactions and 31 genes.
The model assigns no subsystems; reactions are grouped by the KEGG pathway of their KEGG reaction, so a group may be only a fragment of its pathway. Arrows are two-way because the pipeline did not curate directions.

- H(+) + crotonoyl-CoA(4-) + FADH2 <-> H(+) + butanoyl-CoA + FAD in the intracellular. Butanoyl-CoA:oxygen 2-oxidoreductase (EC 1.3.3.6, 1.3.8.1, 1.3.8.7, 1.3.99.-, 1.3.99.2, 1.3.99.3), encoded by Runsl_0171 or Runsl_1755 or Runsl_2262.
- CoA + 3-oxohexanoyl-CoA <-> acetyl-CoA(4-) + butanoyl-CoA in the intracellular. butanoyl-CoA:acetyl-CoA C-butanoyltransferase (EC 2.3.1.155, 2.3.1.16, 2.3.1.9), encoded by Runsl_5518 or Runsl_0602.
- CoA + 3-oxooctanoyl-CoA <-> acetyl-CoA(4-) + hexanoyl-CoA in the intracellular. Hexanoyl-CoA:acetyl-CoA C-acyltransferase (EC 2.3.1.155, 2.3.1.16, 2.3.1.9), encoded by Runsl_0602.
- CoA + 3-oxodecanoyl-CoA <-> acetyl-CoA(4-) + octanoyl-CoA(4-) in the intracellular. Octanoyl-CoA:acetyl-CoA C-acyltransferase (EC 2.3.1.155, 2.3.1.16, 2.3.1.9), encoded by Runsl_0602.
- CoA + 3-oxolauroyl-CoA <-> acetyl-CoA(4-) + decanoyl-CoA in the intracellular. Decanoyl-CoA:acetyl-CoA C-acyltransferase (EC 2.3.1.155, 2.3.1.16, 2.3.1.9), encoded by Runsl_0602.
- CoA + 3-oxotetradecanoyl-CoA <-> acetyl-CoA(4-) + lauroyl-CoA(4-) in the intracellular. Lauroyl-CoA:acetyl-CoA C-acyltransferase (EC 2.3.1.155, 2.3.1.16, 2.3.1.9), encoded by Runsl_0602.
- CoA + 3-oxopalmitoyl-CoA(4-) <-> acetyl-CoA(4-) + myristoyl-CoA(4-) in the intracellular. myristoyl-CoA:acetylCoA C-myristoyltransferase (EC 2.3.1.155, 2.3.1.16, 2.3.1.9), encoded by Runsl_0602.
- CoA + acetoacetyl-CoA(4-) <-> 2 acetyl-CoA(4-) in the intracellular. Acetyl-CoA:acetyl-CoA C-acetyltransferase (EC 2.3.1.16, 2.3.1.9), encoded by Runsl_5518.
- H(+) + myristoyl-CoA(4-) + FAD <-> H(+) + FADH2 + trans-tetradec-2-enoyl-CoA in the intracellular. Tetradecanoyl-CoA:(acceptor) 2,3-oxidoreductase (EC 1.3.3.6, 1.3.8.7, 1.3.8.8, 1.3.8.9, 1.3.99.-, 1.3.99.13, 1.3.99.3), encoded by Runsl_2262.
- H2O + trans-tetradec-2-enoyl-CoA <-> (S)-3-hydroxytetradecanoyl-CoA in the intracellular. (S)-3-Hydroxytetradecanoyl-CoA hydro-lyase (EC 4.2.1.17, 4.2.1.74), encoded by Runsl_4321 or Runsl_5517.
- H(+) + NADH(2-) + 3-oxotetradecanoyl-CoA <-> (S)-3-hydroxytetradecanoyl-CoA + NAD(+) in the intracellular. (S)-3-Hydroxytetradecanoyl-CoA:NAD+ oxidoreductase (EC 1.1.1.211, 1.1.1.35), encoded by Runsl_1746 or Runsl_5517.
- H(+) + NADH(2-) + acetoacetyl-CoA(4-) <-> (S)-3-hydroxybutanoyl-CoA(4-) + NAD(+) in the intracellular. (S)-3-Hydroxybutanoyl-CoA:NAD+ oxidoreductase (EC 1.1.1.157, 1.1.1.211, 1.1.1.35), encoded by Runsl_1746 or Runsl_5517 or Runsl_5094.
- H2O + crotonoyl-CoA(4-) <-> (S)-3-hydroxybutanoyl-CoA(4-) in the intracellular. (S)-3-Hydroxybutanoyl-CoA hydro-lyase (EC 4.2.1.-, 4.2.1.116, 4.2.1.17, 4.2.1.55), encoded by Runsl_4321 or Runsl_5517 or MetaCyc_GHKZ_226_MONOMER or MetaCyc_GHKZ_517_MONOMER or MetaCyc_GHKZ_1413_MONOMER or MetaCyc_GHKZ_4358_MONOMER or MetaCyc_GHKZ_5640_MONOMER.
- (R)-3-hydroxybutanoyl-CoA(4-) <-> (S)-3-hydroxybutanoyl-CoA(4-) in the intracellular. (S)-3-Hydroxybutanoyl-CoA 3-epimerase (EC 5.1.2.3), encoded by Runsl_5517 or MetaCyc_GHKZ_5566_MONOMER.
- H(+) + NADH(2-) + 3-oxohexanoyl-CoA <-> (S)-3-hydroxyhexanoyl-CoA + NAD(+) in the intracellular. (S)-hydroxyhexanoyl-CoA:NAD+ oxidoreductase (EC 1.1.1.211, 1.1.1.35), encoded by Runsl_1746 or Runsl_5517.
- H2O + trans-hex-2-enoyl-CoA <-> (S)-3-hydroxyhexanoyl-CoA in the intracellular. (S)-Hydroxyhexanoyl-CoA hydro-lyase (EC 4.2.1.-, 4.2.1.17, 4.2.1.74), encoded by Runsl_4321 or Runsl_5517.
- H(+) + NADH(2-) + 3-oxooctanoyl-CoA <-> (S)-3-hydroxyoctanoyl-CoA + NAD(+) in the intracellular. (S)-hydroxyoctanoyl-CoA:NAD+ oxidoreductase (EC 1.1.1.211, 1.1.1.35), encoded by Runsl_1746 or Runsl_5517.
- H2O + trans-oct-2-enoyl-CoA <-> (S)-3-hydroxyoctanoyl-CoA in the intracellular. (S)-Hydroxyoctanoyl-CoA hydro-lyase (EC 4.2.1.17, 4.2.1.74), encoded by Runsl_4321 or Runsl_5517.
- H(+) + NADH(2-) + 3-oxodecanoyl-CoA <-> (S)-3-hydroxydecanoyl-CoA + NAD(+) in the intracellular. (S)-hydroxydecanoyl-CoA:NAD+ oxidoreductase (EC 1.1.1.211, 1.1.1.35), encoded by Runsl_1746 or Runsl_5517.
- H2O + trans-dec-2-enoyl-CoA <-> (S)-3-hydroxydecanoyl-CoA in the intracellular. (S)-Hydroxydecanoyl-CoA hydro-lyase (EC 4.2.1.17, 4.2.1.74), encoded by Runsl_4321 or Runsl_5517 or MetaCyc_GHKZ_226_MONOMER or MetaCyc_GHKZ_517_MONOMER or MetaCyc_GHKZ_1413_MONOMER or MetaCyc_GHKZ_4358_MONOMER or MetaCyc_GHKZ_5640_MONOMER or MetaCyc_GHKZ_2256_MONOMER.
- H(+) + NADH(2-) + 3-oxolauroyl-CoA <-> (S)-3-hydroxylauroyl-CoA + NAD(+) in the intracellular. (S)-3-hydroxydodecanoyl-CoA:NAD+ oxidoreductase (EC 1.1.1.211, 1.1.1.35), encoded by Runsl_1746 or Runsl_5517.
- H2O + trans-dodec-2-enoyl-CoA(4-) <-> (S)-3-hydroxylauroyl-CoA in the intracellular. (S)-3-Hydroxydodecanoyl-CoA hydro-lyase (EC 4.2.1.17, 4.2.1.74), encoded by Runsl_4321 or Runsl_5517.
- H(+) + NADH(2-) + aldehyde <-> NAD(+) + a primary alcohol in the intracellular. primary_alcohol:NAD+ oxidoreductase (EC 1.1.1.1, 1.1.1.71), encoded by Runsl_3597 or MetaCyc_GHKZ_4875_MONOMER.
- A + dioxygen + a reduced rubredoxin <-> H2O + an oxidized rubredoxin + a primary alcohol in the intracellular. Alkane,reduced-rubredoxin:oxygen 1-oxidoreductase (EC 1.14.15.3), encoded by Runsl_1388.
- H2O + an oxidized rubredoxin + omega-hydroxy fatty acid <-> dioxygen + a reduced rubredoxin + fatty acid anion in the intracellular. Fatty acid,reduced rubredoxin:oxygen oxidoreductase (omega-hydroxylating) (EC 1.14.15.3), encoded by Runsl_1388.
- H(+) + 2 a reduced rubredoxin + NAD(+) <-> NADH(2-) + 2 an oxidized rubredoxin in the intracellular. rubredoxin:NAD+ oxidoreductase (EC 1.18.1.1, 1.18.1.3, 1.18.1.4), encoded by Runsl_0438 or MetaCyc_GHKZ_2411_MONOMER.
- H2O + aldehyde + NAD(+) <-> 2 H(+) + NADH(2-) + fatty acid anion in the intracellular. Aldehyde:NAD+ oxidoreductase (EC 1.2.1.3, 1.2.1.5), encoded by Runsl_0034 or Runsl_2605 or Runsl_2810 or MetaCyc_GHKZ_2440_MONOMER or MetaCyc_GHKZ_2627_MONOMER or MetaCyc_GHKZ_2832_MONOMER.
- H2O + an oxidized flavoprotein + omega-hydroxy fatty acid <-> a reduced flavoprotein + dioxygen + fatty acid anion in the intracellular. Fatty acid,reduced-flavoprotein:oxygen oxidoreductase (omega-hydroxylating) (EC 1.14.15.3), encoded by Runsl_1388.
- H2O + aldehyde + an oxidized electron acceptor <-> H(+) + AH2 + fatty acid anion in the intracellular. aldehyde:acceptor oxidoreductase (EC 1.2.99.3, 1.2.99.6, 1.2.99.7), encoded by MetaCyc_GHKZ_3190_MONOMER.
- H(+) + NADH(2-) + 3-oxopalmitoyl-CoA(4-) <-> NAD(+) + (S)-3-hydroxypalmitoyl-CoA in the intracellular. (S)-3-Hydroxyhexadecanoyl-CoA:NAD+ oxidoreductase (EC 1.1.1.211, 1.1.1.35), encoded by Runsl_1746 or Runsl_5517.
- H2O + (E)-hexadec-2-enoyl-CoA <-> (S)-3-hydroxypalmitoyl-CoA in the intracellular. (S)-3-Hydroxyhexadecanoyl-CoA hydro-lyase (EC 4.2.1.17, 4.2.1.74), encoded by Runsl_4321 or Runsl_5517.
- H(+) + lauroyl-CoA(4-) + FAD <-> H(+) + FADH2 + trans-dodec-2-enoyl-CoA(4-) in the intracellular. Lauroyl-CoA:(acceptor) 2,3-oxidoreductase (EC 1.3.3.6, 1.3.8.7, 1.3.8.8, 1.3.99.-, 1.3.99.13, 1.3.99.3), encoded by Runsl_2262.
- H(+) + FADH2 + trans-dec-2-enoyl-CoA <-> H(+) + decanoyl-CoA + FAD in the intracellular. Decanoyl-CoA:(acceptor) 2,3-oxidoreductase (EC 1.3.3.6, 1.3.8.7, 1.3.8.8, 1.3.99.-, 1.3.99.13, 1.3.99.3), encoded by Runsl_2262.
- H(+) + octanoyl-CoA(4-) + FAD <-> H(+) + FADH2 + trans-oct-2-enoyl-CoA in the intracellular. Octanoyl-CoA:oxygen 2-oxidoreductase (EC 1.3.3.6, 1.3.8.7, 1.3.8.8, 1.3.99.-, 1.3.99.13, 1.3.99.3), encoded by Runsl_2262.
- H(+) + FADH2 + trans-hex-2-enoyl-CoA <-> H(+) + hexanoyl-CoA + FAD in the intracellular. Hexanoyl-CoA:(acceptor) 2,3-oxidoreductase (EC 1.3.3.6, 1.3.8.1, 1.3.8.7, 1.3.8.8, 1.3.99.-, 1.3.99.13, 1.3.99.2, 1.3.99.3), encoded by Runsl_0171 or Runsl_1755 or Runsl_2262.
- trans,cis-Lauro-2,6-dienoyl-CoA <-> cis,cis-3,6-Dodecadienoyl-CoA in the intracellular. cis,cis-3,6-Dodecadienoyl-CoA delta3-cis-delta2-trans-isomerase (EC 5.3.3.8), encoded by Runsl_5517.
- H(+) + CO(2) + crotonoyl-CoA(4-) + FADH2 <-> 2 H(+) + glutaryl-CoA(5-) + FAD in the intracellular. Glutaryl-CoA:(acceptor) 2,3-oxidoreductase (decarboxylating) (EC 1.3.8.6, 1.3.99.7), encoded by Runsl_4530.
- diphosphate(3-) + AMP + palmitoyl-CoA <-> palmitate + CoA + ATP in the intracellular. Palmitate:CoA ligase (AMP-forming) (EC 6.2.1.12, 6.2.1.3), encoded by Runsl_0170 or Runsl_5498.
- H(+) + palmitoyl-CoA + FAD <-> H(+) + FADH2 + (E)-hexadec-2-enoyl-CoA in the intracellular. Palmitoyl-CoA:oxygen 2-oxidoreductase (EC 1.3.3.6, 1.3.8.7, 1.3.8.8, 1.3.8.9, 1.3.99.-, 1.3.99.13, 1.3.99.3), encoded by Runsl_2262.

Genes: Runsl_0171, Runsl_1755, Runsl_2262, Runsl_1746, Runsl_5517, Runsl_5094, Runsl_4321, MetaCyc_GHKZ_226_MONOMER, MetaCyc_GHKZ_517_MONOMER, MetaCyc_GHKZ_1413_MONOMER, MetaCyc_GHKZ_4358_MONOMER, MetaCyc_GHKZ_5640_MONOMER, MetaCyc_GHKZ_5566_MONOMER, Runsl_5518, Runsl_0602, MetaCyc_GHKZ_2256_MONOMER, Runsl_1388, Runsl_3597, MetaCyc_GHKZ_4875_MONOMER, Runsl_4530, Runsl_0034, Runsl_2605, Runsl_2810, MetaCyc_GHKZ_2440_MONOMER, MetaCyc_GHKZ_2627_MONOMER, MetaCyc_GHKZ_2832_MONOMER, Runsl_0170, Runsl_5498, Runsl_0438, MetaCyc_GHKZ_2411_MONOMER, MetaCyc_GHKZ_3190_MONOMER